AGORA2 Helicobacter pylori Hp H 23: Cholesterol metabolism
Organism: Helicobacter pylori Hp H 23
4 reactions and 3 genes.
Reactions are grouped by the subsystem they have in other AGORA2 strains.

reaction | equation | compartment | EC | gene rule | PMID
DMATT: Dimethylallyltranstransferase | Dimethylallyl diphosphate + Isopentenyl diphosphate => Geranyl diphosphate + Diphosphate | cytoplasm | 2.5.1.1 | unknown genes and AYS70_RS04220 and unknown gene | -
GRTT: Geranyltranstransferase | Geranyl diphosphate + Isopentenyl diphosphate => Farnesyl diphosphate + Diphosphate | cytoplasm | 2.5.1.10 | (unknown gene and AYS70_RS04220 and unknown genes or AYS70_RS04220 | -
FT: Farnesyltranstransferase (Trans, Trans, Cis-Geranylgeranyl Diphosphate-Generating) | Farnesyl diphosphate + Isopentenyl diphosphate => Diphosphate + trans,trans,cis-Geranylgeranyl diphosphate | cytoplasm | 2.5.1.- | AYS70_RS06675 | -
SQLE: Squalene epoxidase (nad[c]) | H+ + NADH + O2 + squalene => (S)-2,3-epoxysqualene + H2O + NAD+ | cytoplasm | - | WP_000494612.1 | -

Genes: AYS70_RS04220, AYS70_RS06675, WP_000494612.1